Thiamine metabolism in Saccharomyces cerevisiae S288C
Subsystem of Model Exported from COBRA Toolbox (hongzhonglu/yeast_GEM_multi_omics_analysis), a genome-scale metabolic model of Saccharomyces cerevisiae S288C. It holds 9 reactions and 6 genes.

1. 4-amino-5-hydroxymethyl-2-methylpyrimidine synthetase
   5'-phosphoribosyl-5-aminoimidazole => 4-amino-5-hydroxymethyl-2-methylpyrimidine + glycolaldehyde + H+ + phosphate  (cytoplasm)
   Genes: THI5
   Note: model.S(601,2491) curated (PR #222)

2. hydroxymethylpyrimidine kinase (ATP)
   4-amino-5-hydroxymethyl-2-methylpyrimidine + ATP => 4-amino-2-methyl-5-phosphomethylpyrimidine + ADP + H+  (cytoplasm)
   Genes: THI20 or THI21 or THI22

3. phosphomethylpyrimidine kinase
   4-amino-2-methyl-5-phosphomethylpyrimidine + ATP => 4-amino-2-methyl-5-diphosphomethylpyrimidine + ADP  (cytoplasm)
   Genes: THI20 or THI21 or THI22

4. thiamine-phosphate diphosphorylase
   4-amino-2-methyl-5-diphosphomethylpyrimidine + 4-methyl-5-(2-phosphonooxyethyl)thiazole + H+ => diphosphate + TMP  (cytoplasm)
   Genes: THI6

5. thiamine-phosphate kinase
   ATP + TMP => ADP + TDP  (cytoplasm)

6. thiaminase
   H2O + thiamine => 4-amino-5-hydroxymethyl-2-methylpyrimidine + 5-(2-hydroxyethyl)-4-methylthiazole + H+  (cytoplasm)

7. thiazole phosphate synthesis (ribose 5-phosphate)
   H+ + L-cysteine + L-glycine + O-acetyl-L-homoserine + ribose-5-phosphate => 4-methyl-5-(2-phosphonooxyethyl)thiazole + acetate + ammonium + CO2 + gamma-aminobutyrate + 3 H2O + pyruvate  (cytoplasm)

8. thiazole phosphate synthesis (xylulose 5-phosphate)
   D-xylulose 5-phosphate + H+ + L-cysteine + L-glycine + O-acetyl-L-homoserine => 4-methyl-5-(2-phosphonooxyethyl)thiazole + acetate + ammonium + CO2 + gamma-aminobutyrate + 3 H2O + pyruvate  (cytoplasm)

9. L-cysteine:sulfur-acceptor sulfurtransferase
   (sulfur carrier)-H + L-cysteine <=> L-alanine + (sulfur carrier)-SH  (cytoplasm)
   Genes: NFS1
   Note: added after new annotation (PR #142)

Genes: THI20, THI21, THI22, THI6, THI5, NFS1